Pathway: Biosynthesis of unsaturated fatty acids - Xanthomonas citri pv. citri MN10
KEGG pathway xcw01040
Organism: Xanthomonas citri pv. citri MN10 (Prokaryotes > Bacteria > other Gammaproteobacteria > Xanthomonas)
The steps and any description are KEGG's general ones. This genome's genes are matched to them by orthology.
Class: Metabolism > Lipid metabolism

[Reactions]
Palmitoyl-CoA => Hexadecanoic acid. Palmitoyl-CoA + H2O <=> CoA + Hexadecanoic acid (R01274, EC 3.1.2.2, 3.1.2.20, 3.1.2.-). Catalysed by acyl-CoA thioesterase I: J162_00956; acyl-CoA thioesterase II: J162_01381.
Stearoyl-CoA => Oleoyl-CoA. Stearoyl-CoA + 2 Ferrocytochrome b5 + Oxygen + 2 H+ <=> Oleoyl-CoA + 2 Ferricytochrome b5 + 2 H2O (R02222, EC 1.14.19.1). Catalysed by stearoyl-CoA desaturase (Delta-9 desaturase): J162_00293, J162_01521.
Links Stearoyl-CoA and Oleoyl-CoA. Stearoyl-CoA + NADPH + H+ + Oxygen <=> Oleoyl-CoA + NADP+ + 2 H2O (R12048, EC 1.14.19.-). Catalysed by NADPH-dependent stearoyl-CoA 9-desaturase: J162_04091; stearoyl-CoA 9-desaturase NADPH oxidoreductase: J162_04092.
Palmitoyl-CoA => Palmitoleoyl-CoA. Palmitoyl-CoA + 2 Ferrocytochrome b5 + Oxygen + 2 H+ <=> Palmitoleoyl-CoA + 2 Ferricytochrome b5 + 2 H2O (R12173, EC 1.14.19.1). Catalysed by stearoyl-CoA desaturase (Delta-9 desaturase): J162_00293, J162_01521.
